glycolysis I (from glucose 6-phosphate) in an organism or community that the file does not name
Subsystem of SRR22360815_bin.18 (ParkinsonLab/Chicken_microbiome), a genome-scale metabolic model of an organism or community that the file does not name. It holds 4 reactions and 3 genes.
The model file names no subsystems; reactions are grouped by the subsystem or pathway that their identifiers have in BiGG, VMH, KEGG or MetaCyc, so a group may be only a fragment of its pathway.

1. 2-phospho-D-glycerate hydro-lyase (phosphoenolpyruvate-forming), EC 4.2.1.11
   2-Phospho-D-glycerate ⇌ H2O + Phosphoenolpyruvate  (cytosol)
   Genes: k141_119722_3181_1976

2. D-Glyceraldehyde-3-phosphate:NAD+ oxidoreductase(phosphorylating), EC 1.2.1.12
   Phosphate + NAD + Glyceraldehyde3-phosphate ⇌ H+ + NADH + 1,3-Bisphospho-D-glycerate  (cytosol)
   Genes: k141_123324_2536_3531

3. ATP:3-phospho-D-glycerate 1-phosphotransferase, EC 2.7.2.3
   ATP + 3-Phosphoglycerate ⇌ ADP + 1,3-Bisphospho-D-glycerate  (cytosol)
   Genes: k141_49521_4257_3082

4. 3-Phospho-D-erythronate hydro-lyase, EC 4.2.1.11
   3-Phospho-D-erythronate ⇌ H2O + Phosphoenol-4-deoxy-3-tetrulosonate  (cytosol)
   Genes: k141_119722_3181_1976

Genes: k141_119722_3181_1976, k141_123324_2536_3531, k141_49521_4257_3082